Purine synthesis in Helicobacter pylori 2018
Subsystem of AGORA2 Helicobacter pylori 2018, a genome-scale metabolic model of Helicobacter pylori 2018, version 2.01. It holds 11 reactions and 6 genes.
Reactions are grouped by the subsystem they have in other AGORA2 strains.

1. adenylsuccinate lyase, EC 4.3.2.2
   N6-(1,2-Dicarboxyethyl)-AMP ⇌ AMP + Fumarate  (cytoplasm)
   Genes: HP2018_RS05260 or WP_000893866.1 or HP2018_RS05260 or WP_000893866.1

2. adenylosuccinate lyase, EC 4.3.2.2
   (S)-2-[5-Amino-1-(5-phospho-D-ribosyl)imidazole-4-carboxamido]succinate ⇌ 5-Amino-1-(5-Phospho-D-ribosyl)imidazole-4-carboxamide + Fumarate  (cytoplasm)
   Genes: WP_000893866.1 or HP2018_RS05260 or WP_000893866.1 or HP2018_RS05260

3. Phosphoribosylaminoimidazolecarboxamide Formyltransferase, EC 2.1.2.3
   10-Formyltetrahydrofolate + 5-Amino-1-(5-Phospho-D-ribosyl)imidazole-4-carboxamide ⇌ 5-Formamido-1-(5-phospho-D-ribosyl)imidazole-4-carboxamide + 5,6,7,8-Tetrahydrofolate  (cytoplasm)

4. IMP Cyclohydrolase, EC 2.1.2.3, 3.5.4.10
   Water + IMP ⇌ 5-Formamido-1-(5-phospho-D-ribosyl)imidazole-4-carboxamide  (cytoplasm)

5. Glutamine Phosphoribosyldiphosphate Amidotransferase, EC 2.4.2.14
   L-glutamine + Water + 5-Phospho-alpha-D-ribose 1-diphosphate → L-glutamate + Diphosphate + 5-Phospho-beta-D-ribosylamine  (cytoplasm)
   Genes: HP2018_RS06125 or WP_000651773.1

6. phosphoribosylglycinamide synthetase, EC 6.3.4.13
   ATP + Glycine + 5-Phospho-beta-D-ribosylamine → ADP + N1-(5-Phospho-D-ribosyl)glycinamide + proton + hydrogenphosphate  (cytoplasm)
   Genes: 985080.3.1221.peg

7. phosphoribosylglycinamide formyltransferase, irreversible, EC 2.1.2.2
   10-Formyltetrahydrofolate + N1-(5-Phospho-D-ribosyl)glycinamide → N2-Formyl-N1-(5-phospho-D-ribosyl)glycinamide + proton + 5,6,7,8-Tetrahydrofolate  (cytoplasm)

8. Phosphoribosylformylglycinamidine Synthase, EC 6.3.5.3
   ATP + N2-Formyl-N1-(5-phospho-D-ribosyl)glycinamide + L-glutamine + Water → ADP + 2-(Formamido)-N1-(5-phospho-D-ribosyl)acetamidine + L-glutamate + proton + hydrogenphosphate  (cytoplasm)

9. phosphoribosylaminoimidazole synthase, EC 6.3.3.1
   ATP + 2-(Formamido)-N1-(5-phospho-D-ribosyl)acetamidine → ADP + 5-amino-1-(5-phospho-D-ribosyl)imidazole + 2 proton + hydrogenphosphate  (cytoplasm)
   Genes: 985080.3.1111_11.peg

10. Phosphoribosylaminoimidazole carboxylase, EC 4.1.1.21
   5-amino-1-(5-phospho-D-ribosyl)imidazole + ATP + Bicarbonate → 5-amino-1-(5-phospho-D-ribosyl)imidazole-4-carboxylate + ADP + proton + hydrogenphosphate  (cytoplasm)

11. phosphoribosylaminoimidazolesuccinocarboxamide synthase, EC 6.3.2.6
   5-amino-1-(5-phospho-D-ribosyl)imidazole-4-carboxylate + L-aspartate + ATP → (S)-2-[5-Amino-1-(5-phospho-D-ribosyl)imidazole-4-carboxamido]succinate + ADP + proton + hydrogenphosphate  (cytoplasm)